Capsella_grandiflora_SEED_model (dengxiao01/model_contorl): One carbon pool by folate
Organism: Capsella grandiflora
14 reactions and 16 genes.
The model file names no subsystems; reactions are grouped by the subsystem or pathway that their identifiers have in BiGG, VMH, KEGG or MetaCyc, so a group may be only a fragment of its pathway.

reaction | equation | compartment | EC | gene rule | PMID
5,6,7,8-Tetrahydrofolate:NADP+ oxidoreductase | NADP + Tetrahydrofolate ⇌ NADPH + H+ + Dihydrofolate | cytosol_0 | 1.5.1.3 | Cagra.2350s0006.1 or Cagra.7793s0004.1 or Cagra.0808s0008.1 | -
5,6,7,8-Tetrahydrofolate:NADP+ oxidoreductase | NADP + Tetrahydrofolate ⇌ NADPH + H+ + Dihydrofolate | mitochondria_0 | 1.5.1.3 | Cagra.2350s0006.1 or Cagra.7793s0004.1 or Cagra.0808s0008.1 | -
Formate:tetrahydrofolate ligase (ADP-forming) | ATP + Formate + Tetrahydrofolate ⇌ ADP + Phosphate + 10-Formyltetrahydrofolate | cytosol_0 | 6.3.4.3 | Cagra.7055s0013.1 | -
5,10-Methenyltetrahydrofolate 5-hydrolase(decyclizing) | H2O + 5-10-Methenyltetrahydrofolate ⇌ H+ + 10-Formyltetrahydrofolate | cytosol_0 | 3.5.4.9 | Cagra.6594s0002.1 or Cagra.2692s0024.1 or Cagra.0430s0059.1 | -
5,10-methylenetetrahydrofolate:NADP+ oxidoreductase | NADP + 5-10-Methylenetetrahydrofolate ⇌ NADPH + 5-10-Methenyltetrahydrofolate | stroma_0 | 1.5.1.5 | Cagra.6594s0002.1 or Cagra.2692s0024.1 or Cagra.0430s0059.1 | -
5,10-Methenyltetrahydrofolate 5-hydrolase(decyclizing) | H2O + 5-10-Methenyltetrahydrofolate ⇌ H+ + 10-Formyltetrahydrofolate | stroma_0 | 3.5.4.9 | Cagra.6594s0002.1 or Cagra.2692s0024.1 or Cagra.0430s0059.1 | -
S Aminomethyldihydrolipoylprotein 6S tetrahydrofolate aminomethyltransferase ammonia forming d0 | H2O + 5-10-Methenyltetrahydrofolate ⇌ H+ + 5-Formyltetrahydrofolate | stroma_0 | 2.1.2.10 | Cagra.5414s0060.1 or Cagra.3568s0005.1 or Cagra.13370s0001.1 or Cagra.3339s0001.1 or Cagra.6999s0001.1 or Cagra.1707s0017.1 | -
5,10-methylenetetrahydrofolate:NADP+ oxidoreductase | NADP + 5-10-Methylenetetrahydrofolate ⇌ NADPH + 5-10-Methenyltetrahydrofolate | mitochondria_0 | 1.5.1.5 | Cagra.6594s0002.1 or Cagra.2692s0024.1 or Cagra.0430s0059.1 | -
5,10-Methenyltetrahydrofolate 5-hydrolase(decyclizing) | H2O + 5-10-Methenyltetrahydrofolate ⇌ H+ + 10-Formyltetrahydrofolate | mitochondria_0 | 3.5.4.9 | Cagra.6594s0002.1 or Cagra.2692s0024.1 or Cagra.0430s0059.1 | -
S Aminomethyldihydrolipoylprotein 6S tetrahydrofolate aminomethyltransferase ammonia forming m0 | H2O + 5-10-Methenyltetrahydrofolate ⇌ H+ + 5-Formyltetrahydrofolate | mitochondria_0 | 2.1.2.10 | Cagra.5414s0060.1 or Cagra.3568s0005.1 or Cagra.13370s0001.1 or Cagra.3339s0001.1 or Cagra.6999s0001.1 or Cagra.1707s0017.1 | -
5-Formyltetrahydrofolate cyclo-ligase (ADP-forming) | ATP + 5-Formyltetrahydrofolate → ADP + Phosphate + 5-10-Methenyltetrahydrofolate | mitochondria_0 | 6.3.3.2 | Cagra.1535s0003.1 | -
5-methyltetrahydrofolate:NAD+ oxidoreductase | NAD + 5-Methyltetrahydrofolate ⇌ NADH + H+ + 5-10-Methylenetetrahydrofolate | cytosol_0 | 1.5.1.20 | Cagra.3527s0051.1 or Cagra.1517s0045.1 | -
5,10-methylenetetrahydrofolate:NADP+ oxidoreductase | NADP + 5-10-Methylenetetrahydrofolate ⇌ NADPH + 5-10-Methenyltetrahydrofolate | cytosol_0 | 1.5.1.5 | Cagra.6594s0002.1 or Cagra.2692s0024.1 or Cagra.0430s0059.1 | -
S Aminomethyldihydrolipoylprotein 6S tetrahydrofolate aminomethyltransferase ammonia forming | H2O + 5-10-Methenyltetrahydrofolate ⇌ H+ + 5-Formyltetrahydrofolate | cytosol_0 | 2.1.2.10 | Cagra.5414s0060.1 or Cagra.3568s0005.1 or Cagra.13370s0001.1 or Cagra.3339s0001.1 or Cagra.6999s0001.1 or Cagra.1707s0017.1 | -

Genes: Cagra.2350s0006.1, Cagra.7793s0004.1, Cagra.0808s0008.1, Cagra.7055s0013.1, Cagra.6594s0002.1, Cagra.2692s0024.1, Cagra.0430s0059.1, Cagra.5414s0060.1, Cagra.3568s0005.1, Cagra.13370s0001.1, Cagra.3339s0001.1, Cagra.6999s0001.1, Cagra.1707s0017.1, Cagra.1535s0003.1, Cagra.3527s0051.1, Cagra.1517s0045.1